One subsystem of AGORA 1.03 Solobacterium moorei DSM 22971, a genome-scale metabolic model of Solobacterium moorei DSM 22971: 23 reactions and 16 genes.

reaction | equation | compartment | EC | gene rule | PMID
aspartate carbamoyltransferase | L-aspartate(1-) + Carbamoyl phosphate -> N-Carbamoyl-L-aspartate + H+ + phosphate | cytosol | 2.1.3.2 | g.207281.CDS.696 or g.207281.CDS.931 | -
Dihydroorotase | (S)-dihydroorotate + H2O <-> N-Carbamoyl-L-aspartate + H+ | cytosol | 3.5.2.3 | g.207281.CDS.731 | -
CTP Synthase (Glutamine) | ATP + L-glutamine + H2O + UTP -> ADP + CTP + L-glutamate(1-) + 2 H+ + phosphate | cytosol | 6.3.4.2 | - | -
dihydoorotic acid dehydrogenase (quinone8) | (S)-dihydroorotate + Ubiquinone-8 -> Orotate + Ubiquinol-8 | cytosol | - | g.207281.CDS.990 and g.207281.CDS.800 | -
Orotidine-5-phosphate pyrophosphate phosphoribosyltransferase | Orotate + 5-Phospho-alpha-D-ribose 1-diphosphate -> Orotidine 5-phosphate + Diphosphate | cytosol | - | g.207281.CDS.645 or g.207281.CDS.626 | -
Orotidine-5-Phosphate Decarboxylase | H+ + Orotidine 5-phosphate -> CO2 + UMP | cytosol | 4.1.1.23 | g.207281.CDS.780 | -
dihydroorotic acid (menaquinone-8) | (S)-dihydroorotate + Menaquinone 8 -> Menaquinol 8 + Orotate | cytosol | - | g.207281.CDS.800 and g.207281.CDS.990 | -
thymidine kinase GTPThymidine | GTP + Thymidine -> dTMP + GDP + H+ | cytosol | - | - | -
Uridine Kinase (ATP:Uridine) | ATP + Uridine -> ADP + H+ + UMP | cytosol | 2.7.1.213, 2.7.1.48 | g.207281.CDS.83 or g.207281.CDS.1039 | -
cytidine kinase (dCTP:Cytidine) | Cytidine + dCTP -> CMP + dCDP + H+ | cytosol | - | g.207281.CDS.83 | -
cytidine kinase (dUTP:Cytidine) | Cytidine + dUTP -> CMP + dUDP + H+ | cytosol | - | g.207281.CDS.83 | -
cytidine kinase (dATP:Cytidine) | Cytidine + dATP -> CMP + dADP + H+ | cytosol | - | g.207281.CDS.83 | -
cytidine kinase (dGTP:Cytidine) | Cytidine + dGTP -> CMP + dGDP + H+ | cytosol | - | g.207281.CDS.83 | -
cytidine kinase (dTTP:Cytidine) | Cytidine + dTTP -> CMP + dTDP + H+ | cytosol | - | g.207281.CDS.83 | -
uridine kinase (GTP:Uridine) | GTP + Uridine -> GDP + H+ + UMP | cytosol | 2.7.1.48 | g.207281.CDS.83 or g.207281.CDS.1039 | -
Urik3 | ITP(3-) + Uridine -> H+ + IDP(3-) + UMP | cytosol | 2.7.1.48 | g.207281.CDS.83 or g.207281.CDS.1039 | -
uridine kinase (UTP:Uridine) | Uridine + UTP -> H+ + UDP + UMP | cytosol | - | g.207281.CDS.83 | -
uridine kinase (dCTP:Uridine) | dCTP + Uridine -> dCDP + H+ + UMP | cytosol | - | g.207281.CDS.83 | -
uridine kinase (dUTP:Uridine) | dUTP + Uridine -> dUDP + H+ + UMP | cytosol | - | g.207281.CDS.83 | -
uridine kinase (dATP:Uridine) | dATP + Uridine -> dADP + H+ + UMP | cytosol | - | g.207281.CDS.83 | -
uridine kinase (dGTP:Uridine) | dGTP + Uridine -> dGDP + H+ + UMP | cytosol | - | g.207281.CDS.83 | -
uridine kinase (dTTP:Uridine) | dTTP + Uridine -> dTDP + H+ + UMP | cytosol | - | g.207281.CDS.83 | -
yUMP synthetase | alpha-D-Ribose 5-phosphate + uracil <-> H2O + Pseudouridine 5-phosphate | cytosol | - | (g.207281.CDS.2224 and g.207281.CDS.271) or (unknown gene and g.207281.CDS.1087 and unknown gene and g.207281.CDS.422 and unknown gene and (g.207281.CDS.686 or g.207281.CDS.219)) | -

Genes: g.207281.CDS.696, g.207281.CDS.931, g.207281.CDS.990, g.207281.CDS.800, g.207281.CDS.731, g.207281.CDS.780, g.207281.CDS.645, g.207281.CDS.626, g.207281.CDS.83, g.207281.CDS.1039, g.207281.CDS.2224, g.207281.CDS.271, g.207281.CDS.1087, g.207281.CDS.422, g.207281.CDS.686, g.207281.CDS.219

Subsystem: Pyrimidine synthesis